A KEGG organism pathway
Organism: Novosphingobium decolorationis (Prokaryotes > Bacteria > Alphaproteobacteria > Novosphingobium)
Projected from a reference pathway through KEGG orthologs, so not all of it need apply to this organism.
Only part of this genome's gene assignments is listed here. (part 8 of 8)

Further reactions
  Glutathione disulfide <=> Glutathione. Hydrogen peroxide + 2 Glutathione <=> Glutathione disulfide + 2 H2O (R00274, EC 1.11.1.9). Catalysed by glutathione peroxidase: HT578_15145, HT578_21030.
  Glutathione disulfide <=> Glutathione. 2 Glutathione + ROOH <=> Glutathione disulfide + H2O + ROH (R12578, EC 1.11.1.27). Catalysed by glutaredoxin/glutathione-dependent peroxiredoxin: HT578_04215.
  (R)-2,3-Dihydroxypropane-1-sulfonate <=> (2R)-3-Sulfolactate. (R)-2,3-Dihydroxypropane-1-sulfonate + 2 NAD+ + H2O <=> (2R)-3-Sulfolactate + 2 NADH + 2 H+ (R09545, EC 1.1.1.308). Catalysed by sulfopropanediol 3-dehydrogenase: hisD (HT578_09325).
  Nitroalkane <=> Nitrite. Ethylnitronate + Oxygen + Reduced FMN <=> Acetaldehyde + Nitrite + FMN + H2O (R00025, EC 1.13.12.16). Catalysed by nitronate monooxygenase: HT578_00980, HT578_06750, HT578_21950.
  (R)-Malate <=> Pyruvate. (R)-Malate + NAD+ <=> Pyruvate + CO2 + NADH + H+ (R00215, EC 1.1.1.83). Catalysed by tartrate dehydrogenase/decarboxylase / D-malate dehydrogenase: HT578_15405.
  4-Carboxy-4-hydroxy-2-oxoadipate <=> Oxaloacetate. 4-Carboxy-4-hydroxy-2-oxoadipate <=> Oxaloacetate + Pyruvate (R00350, EC 4.1.3.17). Catalysed by 4-hydroxy-4-methyl-2-oxoglutarate aldolase: ligK.
  4-Hydroxy-2-oxoglutarate <=> Glyoxylate. 4-Hydroxy-2-oxoglutarate <=> Pyruvate + Glyoxylate (R00470, EC 4.1.3.42). Catalysed by 2-dehydro-3-deoxyphosphogluconate aldolase / (4S)-4-hydroxy-2-oxoglutarate aldolase: eda.
  L-Asparagine <=> L-Aspartate. L-Asparagine + H2O <=> L-Aspartate + Ammonia (R00485, EC 3.5.1.1). Catalysed by L-asparaginase: HT578_06045.
  L-Asparagine <=> L-Aspartate. ATP + L-Aspartate + L-Glutamine + H2O <=> AMP + Diphosphate + L-Asparagine + L-Glutamate (R00578, EC 6.3.5.4). Catalysed by asparagine synthase (glutamine-hydrolysing): HT578_00780, asnB (HT578_05575).
  ITP <=> IMP. ITP + H2O <=> IMP + Diphosphate (R00720, EC 3.6.1.66). Catalysed by XTP/dITP diphosphohydrolase: rdgB; nucleoside triphosphate diphosphatase: mazG.
  ITP <=> IDP. ATP + IDP <=> ADP + ITP (R00722, EC 2.7.4.6). Catalysed by nucleoside-diphosphate kinase: ndk.
  Ethanol <=> Acetaldehyde. Ethanol + NADP+ <=> Acetaldehyde + NADPH + H+ (R00746, EC 1.1.1.2). Catalysed by alcohol dehydrogenase (NADP+): HT578_19595.
  Ethanol <=> Acetaldehyde. Ethanol + NAD+ <=> Acetaldehyde + NADH + H+ (R00754, EC 1.1.1.1). Catalysed by S-(hydroxymethyl)glutathione dehydrogenase / alcohol dehydrogenase: HT578_00675, HT578_09125; alcohol dehydrogenase, propanol-preferring: adhP, HT578_21290.
  D-Sorbitol <=> D-Fructose. D-Sorbitol + NAD+ <=> D-Fructose + NADH + H+ (R00875, EC 1.1.1.14). Catalysed by L-iditol 2-dehydrogenase: HT578_13535.
  Dolichyl phosphate D-mannose <=> GDP-mannose + Dolichyl phosphate. GDP-mannose + Dolichyl phosphate <=> GDP + Dolichyl phosphate D-mannose (R01009, EC 2.4.1.83). Catalysed by dolichol-phosphate mannosyltransferase: HT578_19890.
  D-Ribose <=> D-Ribose 5-phosphate. ATP + D-Ribose <=> ADP + D-Ribose 5-phosphate (R01051, EC 2.7.1.15). Catalysed by ribokinase: HT578_04670.
  ADP-ribose <=> D-Ribose 5-phosphate. ADP-ribose + H2O <=> AMP + D-Ribose 5-phosphate (R01054, EC 3.6.1.13, 3.6.1.-). Catalysed by ADP-ribose diphosphatase: HT578_19990.
  O-Acetyl-L-homoserine <=> L-Homocysteine. O-Acetyl-L-homoserine + Hydrogen sulfide <=> L-Homocysteine + Acetate (R01287, EC 2.5.1.49). Catalysed by O-acetylhomoserine (thiol)-lyase: HT578_04320.
  Acyl-[acyl-carrier protein] <=> trans-2,3-Dehydroacyl-[acyl-carrier protein]. Acyl-[acyl-carrier protein] + NADP+ <=> trans-2,3-Dehydroacyl-[acyl-carrier protein] + NADPH + H+ (R01404, EC 1.3.1.10). Catalysed by enoyl-[acyl-carrier protein] reductase I: fabI.
  1,4-beta-D-Xylan <=> D-Xylose. D-Xylose + 1,4-beta-D-Xylan <=> 1,4-beta-D-Xylan + H2O (R01433, EC 3.2.1.37). Catalysed by xylan 1,4-beta-xylosidase: HT578_19570.
  D-Xylose <=> D-Xylonolactone. D-Xylose + NAD+ <=> D-Xylonolactone + NADH + H+ (R01429, EC 1.1.1.175). Catalysed by D-xylose 1-dehydrogenase: HT578_16925.
  D-Xylonolactone <=> D-Xylonate. D-Xylonolactone + H2O <=> D-Xylonate (R02427, EC 3.1.1.110). Catalysed by xylono-1,5-lactonase: HT578_14240, HT578_16920.
  D-Xylonate <=> 2-Dehydro-3-deoxy-D-xylonate. D-Xylonate <=> 2-Dehydro-3-deoxy-D-xylonate + H2O (R02429, EC 4.2.1.82). Catalysed by xylonate dehydratase: HT578_07060.
  Cob(I)alamin <=> Cobamide coenzyme. ATP + Cob(I)alamin <=> Triphosphate + Cobamide coenzyme (R01492, EC 2.5.1.17). Catalysed by cob(I)alamin adenosyltransferase: HT578_12235; cob(I)alamin adenosyltransferase: cobO.
  Deoxycytidine <=> dCMP. dCMP + H2O <=> Deoxycytidine + Orthophosphate (R01664, EC 3.1.3.5). Catalysed by 5'-nucleotidase: HT578_16130; 5'/3'-nucleotidase: surE.
  Pyridoxal <=> Pyridoxamine. Pyridoxamine + H2O + Oxygen <=> Pyridoxal + Ammonia + Hydrogen peroxide (R01710, EC 1.4.3.5). Catalysed by pyridoxamine 5'-phosphate oxidase: pdxH.
  Pyridoxal <=> Pyridoxine. Pyridoxine + Oxygen <=> Pyridoxal + Hydrogen peroxide (R01711, EC 1.4.3.5). Catalysed by pyridoxamine 5'-phosphate oxidase: pdxH.
  (R)-S-Lactoylglutathione <=> (R)-Lactate. (R)-S-Lactoylglutathione + H2O <=> Glutathione + (R)-Lactate (R01736, EC 3.1.2.6). Catalysed by hydroxyacylglutathione hydrolase: HT578_03115, gloB (HT578_21275).
  O-Acetyl-L-homoserine <=> L-Homoserine. Acetyl-CoA + L-Homoserine <=> CoA + O-Acetyl-L-homoserine (R01776, EC 2.3.1.31). Catalysed by homoserine O-acetyltransferase/O-succinyltransferase: HT578_17485; homoserine O-succinyltransferase/O-acetyltransferase: HT578_01110.
  D-Glucosamine <=> D-Glucosamine 6-phosphate. ATP + D-Glucosamine <=> ADP + D-Glucosamine 6-phosphate (R01961, EC 2.7.1.8). Catalysed by glucosamine kinase: HT578_01730.
  O-Acetyl-L-homoserine <=> L-Homocysteine. O-Acetyl-L-homoserine + Thiosulfate + Thioredoxin + H+ <=> L-Homocysteine + Sulfite + Thioredoxin disulfide + Acetate (R02026). Catalysed by O-acetylhomoserine (thiol)-lyase: HT578_04320.
  Imidazole-4-acetaldehyde <=> Imidazole-4-acetate. Imidazole-4-acetaldehyde + NAD+ + H2O <=> Imidazole-4-acetate + NADH + H+ (R04065, EC 1.2.1.3). Catalysed by aldehyde dehydrogenase (NAD+): HT578_07475, HT578_09115.
  Nicotinamide-beta-riboside <=> Nicotinamide D-ribonucleotide. Nicotinamide D-ribonucleotide + H2O <=> Nicotinamide-beta-riboside + Orthophosphate (R02323, EC 3.1.3.5). Catalysed by 5'-nucleotidase: HT578_16130; 5'/3'-nucleotidase: surE.
  Nicotinamide D-ribonucleotide <=> NAD+. NAD+ + H2O <=> AMP + Nicotinamide D-ribonucleotide (R00103, EC 3.6.1.22, 3.6.1.9). Catalysed by NAD+ diphosphatase: nudC; nucleoside triphosphate diphosphatase: mazG.
  Nicotinamide D-ribonucleotide <=> NAD+. ATP + Nicotinamide D-ribonucleotide <=> Diphosphate + NAD+ (R00137, EC 2.7.7.18). Catalysed by nicotinate-nucleotide adenylyltransferase: HT578_12610.
  Nicotinamide D-ribonucleotide <=> Nicotinate D-ribonucleotide. Nicotinamide D-ribonucleotide + H2O <=> Nicotinate D-ribonucleotide + Ammonia (R02322, EC 3.5.1.42). Catalysed by nicotinamide-nucleotide amidase: HT578_02260.
  Deoxycytidine <=> Deoxyuridine. Deoxycytidine + H2O <=> Deoxyuridine + Ammonia (R02485, EC 3.5.4.5). Catalysed by cytidine deaminase: HT578_05130.
  Deoxyuridine <=> dUMP. ATP + Deoxyuridine <=> ADP + dUMP (R02099, EC 2.7.1.21). Catalysed by thymidine kinase: HT578_10615.
  Deoxyuridine <=> dUMP. dUMP + H2O <=> Deoxyuridine + Orthophosphate (R02102, EC 3.1.3.5). Catalysed by 5'-nucleotidase: HT578_16130; 5'/3'-nucleotidase: surE.
  (R)-Lactaldehyde <=> Methylglyoxal. (R)-Lactaldehyde + NAD+ <=> Methylglyoxal + NADH + H+ (R02527, EC 1.1.1.79). Catalysed by glyoxylate/hydroxypyruvate reductase: HT578_17790.
  (R)-S-Lactoylglutathione <=> Methylglyoxal. (R)-S-Lactoylglutathione <=> Glutathione + Methylglyoxal (R02530, EC 4.4.1.5). Catalysed by lactoylglutathione lyase: HT578_05720, HT578_06585.
  beta-D-Fructose 6-phosphate <=> alpha-D-Glucose 6-phosphate. alpha-D-Glucose 6-phosphate <=> beta-D-Fructose 6-phosphate (R02740, EC 5.3.1.9). Catalysed by glucose-6-phosphate isomerase: pgi.
  2-Deoxy-D-ribose 5-phosphate <=> Deoxyribose. 2-Deoxy-D-ribose 5-phosphate + ADP <=> Deoxyribose + ATP (R02750, EC 2.7.1.15). Catalysed by ribokinase: HT578_04670.
  3-Oxoacyl-[acyl-carrier protein] <=> (3R)-3-Hydroxyacyl-[acyl-carrier protein]. (3R)-3-Hydroxyacyl-[acyl-carrier protein] + NADP+ <=> 3-Oxoacyl-[acyl-carrier protein] + NADPH + H+ (R02767, EC 1.1.1.100). Catalysed by 3-oxoacyl-[acyl-carrier protein] reductase: HT578_02045, HT578_10890, fabG.
  (3R)-3-Hydroxyacyl-[acyl-carrier protein] <=> trans-2,3-Dehydroacyl-[acyl-carrier protein]. (3R)-3-Hydroxyacyl-[acyl-carrier protein] <=> trans-2,3-Dehydroacyl-[acyl-carrier protein] + H2O (R10208, EC 4.2.1.59). Catalysed by 3-hydroxyacyl-[acyl-carrier-protein] dehydratase: fabZ.
  UDP-N-acetylmuramoyl-L-alanine <=> UDP-N-acetylmuramoyl-L-alanyl-D-glutamate. ATP + UDP-N-acetylmuramoyl-L-alanine + D-Glutamate <=> ADP + Orthophosphate + UDP-N-acetylmuramoyl-L-alanyl-D-glutamate (R02783, EC 6.3.2.9). Catalysed by UDP-N-acetylmuramoylalanine--D-glutamate ligase: murD (HT578_18975).
  UDP-N-acetylmuramoyl-L-alanyl-gamma-D-glutamyl-L-lysine <=> UDPMurNAc(oyl-L-Ala-D-gamma-Glu-L-Lys-D-Ala-D-Ala). ATP + UDP-N-acetylmuramoyl-L-alanyl-gamma-D-glutamyl-L-lysine + D-Alanyl-D-alanine <=> ADP + Orthophosphate + UDPMurNAc(oyl-L-Ala-D-gamma-Glu-L-Lys-D-Ala-D-Ala) (R04573, EC 6.3.2.10). Catalysed by UDP-N-acetylmuramoyl-tripeptide--D-alanyl-D-alanine ligase: HT578_18965.
  UDPMurNAc(oyl-L-Ala-D-gamma-Glu-L-Lys-D-Ala-D-Ala) <=> MurAc(oyl-L-Ala-D-gamma-Glu-L-Lys-D-Ala-D-Ala)-diphospho-undecaprenol. UDPMurNAc(oyl-L-Ala-D-gamma-Glu-L-Lys-D-Ala-D-Ala) + di-trans,poly-cis-Undecaprenyl phosphate <=> UMP + MurAc(oyl-L-Ala-D-gamma-Glu-L-Lys-D-Ala-D-Ala)-diphospho-undecaprenol (R05629, EC 2.7.8.13). Catalysed by phospho-N-acetylmuramoyl-pentapeptide-transferase: HT578_18970.
  MurAc(oyl-L-Ala-D-gamma-Glu-L-Lys-D-Ala-D-Ala)-diphospho-undecaprenol <=> Undecaprenyl-diphospho-N-acetylmuramoyl-(N-acetylglucosamine)-L-alanyl-gamma-D-glutamyl-L-lysyl-D-alanyl-D-alanine. MurAc(oyl-L-Ala-D-gamma-Glu-L-Lys-D-Ala-D-Ala)-diphospho-undecaprenol + UDP-N-acetyl-alpha-D-glucosamine <=> Undecaprenyl-diphospho-N-acetylmuramoyl-(N-acetylglucosamine)-L-alanyl-gamma-D-glutamyl-L-lysyl-D-alanyl-D-alanine + UDP (R05662, EC 2.4.1.227). Catalysed by UDP-N-acetylglucosamine--N-acetylmuramyl-(pentapeptide) pyrophosphoryl-undecaprenol N-acetylglucosamine transferase: murG.
  XTP <=> Xanthosine 5'-phosphate. XTP + H2O <=> Xanthosine 5'-phosphate + Diphosphate (R02720, EC 3.6.1.66). Catalysed by XTP/dITP diphosphohydrolase: rdgB.
  Pantetheine <=> Pantetheine 4'-phosphate. ATP + Pantetheine <=> ADP + Pantetheine 4'-phosphate (R02971, EC 2.7.1.33). Catalysed by type III pantothenate kinase: HT578_02895.
  UDP-N-acetylmuramoyl-L-alanine <=> UDP-N-acetylmuramate. ATP + UDP-N-acetylmuramate + L-Alanine <=> ADP + Orthophosphate + UDP-N-acetylmuramoyl-L-alanine (R03193, EC 6.3.2.8). Catalysed by UDP-N-acetylmuramate--alanine ligase: HT578_18990, HT578_20650.
  4-Trimethylammoniobutanal <=> 4-Trimethylammoniobutanoate. 4-Trimethylammoniobutanal + NAD+ + H2O <=> 4-Trimethylammoniobutanoate + NADH + H+ (R03283, EC 1.2.1.3). Catalysed by aldehyde dehydrogenase (NAD+): HT578_07475, HT578_09115.
  2-Carboxy-2,5-dihydro-5-oxofuran-2-acetate <=> 2-Oxo-2,3-dihydrofuran-5-acetate. 2-Carboxy-2,5-dihydro-5-oxofuran-2-acetate <=> 2-Oxo-2,3-dihydrofuran-5-acetate + CO2 (R03470, EC 4.1.1.44). Catalysed by 4-carboxymuconolactone decarboxylase: HT578_14090, HT578_19580; 3-oxoadipate enol-lactonase / 4-carboxymuconolactone decarboxylase: pcaD.
  3'-AMP <=> Adenosine. 3'-AMP + H2O <=> Adenosine + Orthophosphate (R01562, EC 3.1.3.6). Catalysed by 5'/3'-nucleotidase: surE.
  3'-UMP <=> Uridine. 3'-UMP + H2O <=> Uridine + Orthophosphate (R01877, EC 3.1.3.6). Catalysed by 5'/3'-nucleotidase: surE.
  Carbamate <=> Carbamoyl phosphate. ATP + Carbamate <=> ADP + Carbamoyl phosphate (R01395, EC 6.3.5.5). Catalysed by carbamoyl-phosphate synthase large subunit: carB, HT578_04910, HT578_20300; carbamoyl-phosphate synthase small subunit: carA.
  D-Allose 6-phosphate <=> D-Allulose 6-phosphate (R09030, EC 5.3.1.6). Catalysed by ribose 5-phosphate isomerase B: rpiB.
  L-Selenocysteine <=> L-Alanine + Hydrogen selenide. L-Selenocysteine + Reduced acceptor <=> Hydrogen selenide + L-Alanine + Acceptor (R03599, EC 4.4.1.16). Catalysed by cysteine desulfurase / selenocysteine lyase: HT578_13145.
  Phylloquinone <=> Phylloquinol. Phylloquinone + NADH + H+ <=> Phylloquinol + NAD+ (R03816, EC 1.6.5.2). Catalysed by NAD(P)H dehydrogenase (quinone): HT578_07610.
  Glutaminyl-tRNA <=> L-Glutamyl-tRNA(Gln). Glutaminyl-tRNA + L-Glutamate + Orthophosphate + ADP <=> L-Glutamyl-tRNA(Gln) + L-Glutamine + ATP + H2O (R03905, EC 6.3.5.7). Catalysed by aspartyl-tRNA(Asn)/glutamyl-tRNA(Gln) amidotransferase subunit A: HT578_02540, gatA (HT578_06450), HT578_09815, HT578_17960; aspartyl-tRNA(Asn)/glutamyl-tRNA(Gln) amidotransferase subunit B: gatB (HT578_06440); aspartyl-tRNA(Asn)/glutamyl-tRNA(Gln) amidotransferase subunit C: gatC (HT578_06455).
  3'-CMP <=> Cytidine. 3'-CMP + H2O <=> Cytidine + Orthophosphate (R02370, EC 3.1.3.6). Catalysed by 5'/3'-nucleotidase: surE.
  3-Hydroxyisovaleryl-CoA <=> 3-Methylcrotonyl-CoA. 3-Hydroxyisovaleryl-CoA <=> 3-Methylcrotonyl-CoA + H2O (R04137, EC 4.2.1.17). Catalysed by enoyl-CoA hydratase: HT578_19975; 3-hydroxyacyl-CoA dehydrogenase / enoyl-CoA hydratase / 3-hydroxybutyryl-CoA epimerase: HT578_01865.
  alpha-D-Galactosyl-(1->4)-beta-D-galactosyl-(1->4)-beta-D-glucosyl-(1<->1)-ceramide <=> Lactosylceramide. alpha-D-Galactosyl-(1->4)-beta-D-galactosyl-(1->4)-beta-D-glucosyl-(1<->1)-ceramide + H2O <=> D-Galactose + Lactosylceramide (R03618, EC 3.2.1.22). Catalysed by alpha-galactosidase: HT578_09460.
  (2S,3S)-3-Hydroxy-2-methylbutanoyl-CoA <=> 2-Methylacetoacetyl-CoA. (2S,3S)-3-Hydroxy-2-methylbutanoyl-CoA + NAD+ <=> 2-Methylacetoacetyl-CoA + NADH + H+ (R04203, EC 1.1.1.35). Catalysed by 3-hydroxyacyl-CoA dehydrogenase / enoyl-CoA hydratase / 3-hydroxybutyryl-CoA epimerase: HT578_01865.
  (2S,3S)-3-Hydroxy-2-methylbutanoyl-CoA <=> 2-Methylbut-2-enoyl-CoA. (2S,3S)-3-Hydroxy-2-methylbutanoyl-CoA <=> 2-Methylbut-2-enoyl-CoA + H2O (R04204, EC 4.2.1.17). Catalysed by enoyl-CoA hydratase: HT578_19975; 3-hydroxyacyl-CoA dehydrogenase / enoyl-CoA hydratase / 3-hydroxybutyryl-CoA epimerase: HT578_01865.
  2-Methylbut-2-enoyl-CoA <=> (S)-2-Methylbutanoyl-CoA. (S)-2-Methylbutanoyl-CoA + Acceptor <=> 2-Methylbut-2-enoyl-CoA + Reduced acceptor (R03172, EC 1.3.8.7). Catalysed by acyl-CoA dehydrogenase: HT578_01895, HT578_14215.
  2-Hydroxy-2-hydropyrone-4,6-dicarboxylate <=> 2-Pyrone-4,6-dicarboxylate. 2-Hydroxy-2-hydropyrone-4,6-dicarboxylate + NAD+ <=> 2-Pyrone-4,6-dicarboxylate + NADH + H+ (R04278, EC 1.1.1.312). Catalysed by 2-hydroxy-4-carboxymuconate semialdehyde hemiacetal dehydrogenase: HT578_08925, HT578_09615.
  2-Pyrone-4,6-dicarboxylate <=> (1E)-4-Oxobut-1-ene-1,2,4-tricarboxylate. 2-Pyrone-4,6-dicarboxylate + H2O <=> (1E)-4-Oxobut-1-ene-1,2,4-tricarboxylate (R04277, EC 3.1.1.57). Catalysed by 2-pyrone-4,6-dicarboxylate lactonase: HT578_09000, HT578_09575.
  (1E)-4-Oxobut-1-ene-1,2,4-tricarboxylate <=> (1E,3E)-4-Hydroxybuta-1,3-diene-1,2,4-tricarboxylate (R07839, EC 5.3.2.8). Catalysed by 4-oxalomesaconate tautomerase: HT578_08995, HT578_09580.
  2-Hydroxy-2-hydropyrone-4,6-dicarboxylate <=> 2-Pyrone-4,6-dicarboxylate. 2-Hydroxy-2-hydropyrone-4,6-dicarboxylate + NADP+ <=> 2-Pyrone-4,6-dicarboxylate + NADPH + H+ (R04279, EC 1.1.1.312). Catalysed by 2-hydroxy-4-carboxymuconate semialdehyde hemiacetal dehydrogenase: HT578_08925, HT578_09615.
  4-Hydroxyphenylethanol <=> 4-Hydroxyphenylacetaldehyde. 4-Hydroxyphenylethanol + NAD+ <=> 4-Hydroxyphenylacetaldehyde + NADH + H+ (R04304, EC 1.1.1.90). Catalysed by aryl-alcohol dehydrogenase: HT578_01840, HT578_07745.
  4-Carboxy-4-hydroxy-2-oxoadipate <=> (1E)-4-Oxobut-1-ene-1,2,4-tricarboxylate. 4-Carboxy-4-hydroxy-2-oxoadipate <=> (1E)-4-Oxobut-1-ene-1,2,4-tricarboxylate + H2O (R04478, EC 4.2.1.83). Catalysed by 4-oxalmesaconate hydratase: HT578_08950, HT578_09600.
  Phenylpropanoate <=> cis-3-(Carboxy-ethyl)-3,5-cyclo-hexadiene-1,2-diol. Phenylpropanoate + Oxygen + NADH + H+ <=> cis-3-(Carboxy-ethyl)-3,5-cyclo-hexadiene-1,2-diol + NAD+ (R06782, EC 1.14.12.19). Catalysed by 3-phenylpropionate/trans-cinnamate dioxygenase ferredoxin reductase component: HT578_08770, HT578_08865, HT578_13925.
  5-Hydroxyindoleacetaldehyde <=> 5-Hydroxyindoleacetate. 5-Hydroxyindoleacetaldehyde + NAD+ + H2O <=> 5-Hydroxyindoleacetate + H+ + NADH (R04903, EC 1.2.1.3). Catalysed by aldehyde dehydrogenase (NAD+): HT578_07475, HT578_09115.
  L-Selenocystathionine <=> Selenohomocysteine. L-Selenocystathionine + H2O <=> Selenohomocysteine + Ammonia + Pyruvate (R04941, EC 4.4.1.13). Catalysed by cysteine-S-conjugate beta-lyase: metC; cysteine-S-conjugate beta-lyase: HT578_10955.
  Selenohomocysteine <=> L-Selenomethionine. Selenohomocysteine + 5-Methyltetrahydropteroyltri-L-glutamate <=> L-Selenomethionine + Tetrahydropteroyltri-L-glutamate (R09365, EC 2.1.1.13, 2.1.1.14). Catalysed by 5-methyltetrahydrofolate--homocysteine methyltransferase: metH, HT578_16060; 5-methyltetrahydropteroyltriglutamate--homocysteine methyltransferase: HT578_07750.
  L-Selenomethionine <=> Selenomethionyl-tRNA(Met). ATP + L-Selenomethionine + tRNA(Met) <=> AMP + Diphosphate + Selenomethionyl-tRNA(Met) (R04773, EC 6.1.1.10). Catalysed by methionyl-tRNA synthetase: HT578_01940.
  Guanosine 3'-phosphate <=> Guanosine. Guanosine 3'-phosphate + H2O <=> Guanosine + Orthophosphate (R02148, EC 3.1.3.6). Catalysed by 5'/3'-nucleotidase: surE.
  Ethanol <=> Acetaldehyde. Ethanol + 2 Ferricytochrome c <=> 2 Ferrocytochrome c + Acetaldehyde + 2 H+ (R05198, EC 1.1.2.8). Catalysed by alcohol dehydrogenase (cytochrome c): HT578_11240.
  trans-3-Chloroacrylic acid <=> trans-3-Chloroallyl aldehyde. trans-3-Chloroallyl aldehyde + H2O <=> trans-3-Chloroacrylic acid + 2 H+ (R05237, EC 1.2.1.3). Catalysed by aldehyde dehydrogenase (NAD+): HT578_07475, HT578_09115.
  trans-3-Chloroallyl aldehyde <=> trans-3-Chloro-2-propene-1-ol. trans-3-Chloro-2-propene-1-ol + NAD+ <=> trans-3-Chloroallyl aldehyde + NADH + H+ (R05233, EC 1.1.1.1). Catalysed by S-(hydroxymethyl)glutathione dehydrogenase / alcohol dehydrogenase: HT578_00675, HT578_09125; alcohol dehydrogenase, propanol-preferring: adhP, HT578_21290.
  cis-3-Chloroacrylic acid <=> cis-3-Chloroallyl aldehyde. cis-3-Chloroallyl aldehyde + H2O <=> cis-3-Chloroacrylic acid + 2 H+ (R05238, EC 1.2.1.3). Catalysed by aldehyde dehydrogenase (NAD+): HT578_07475, HT578_09115.
  cis-3-Chloroallyl aldehyde <=> cis-3-Chloro-2-propene-1-ol. cis-3-Chloro-2-propene-1-ol + NAD+ <=> cis-3-Chloroallyl aldehyde + NADH + H+ (R05234, EC 1.1.1.1). Catalysed by S-(hydroxymethyl)glutathione dehydrogenase / alcohol dehydrogenase: HT578_00675, HT578_09125; alcohol dehydrogenase, propanol-preferring: adhP, HT578_21290.
  Chloroacetic acid <=> Chloroacetaldehyde. Chloroacetaldehyde + NAD+ + H2O <=> Chloroacetic acid + NADH + H+ (R05286, EC 1.2.1.3). Catalysed by aldehyde dehydrogenase (NAD+): HT578_07475, HT578_09115.
  Chloroacetaldehyde <=> 2-Chloroethanol. 2-Chloroethanol + 2 Ferricytochrome c <=> Chloroacetaldehyde + 2 Ferrocytochrome c + 2 H+ (R05285, EC 1.1.2.8). Catalysed by alcohol dehydrogenase (cytochrome c): HT578_11240.
  Chloroacetic acid <=> Glycolate. Chloroacetic acid + H2O <=> Glycolate + Hydrochloric acid (R05287, EC 3.8.1.2). Catalysed by 2-haloacid dehalogenase: HT578_05105, HT578_15395.
  cis-2-Chloro-4-carboxymethylenebut-2-en-1,4-olide <=> 2-Chloromaleylacetate. cis-2-Chloro-4-carboxymethylenebut-2-en-1,4-olide + H2O <=> 2-Chloromaleylacetate (R05511, EC 3.1.1.45). Catalysed by carboxymethylenebutenolidase: HT578_12825, HT578_18675.
  L-Allothreonine <=> Glycine. L-Allothreonine <=> Glycine + Acetaldehyde (R06171, EC 4.1.2.48). Catalysed by threonine aldolase: HT578_15285.
  (R,R)-Tartaric acid <=> 2-Hydroxy-3-oxosuccinate. (R,R)-Tartaric acid + NAD+ <=> 2-Hydroxy-3-oxosuccinate + NADH + H+ (R06180, EC 1.1.1.93). Catalysed by tartrate dehydrogenase/decarboxylase / D-malate dehydrogenase: HT578_15405.
  2-Fluorobenzoate <=> 2-Fluorocyclohexadiene-cis,cis-1,2-diol-1-carboxylate. 2-Fluorobenzoate + NADH + H+ + Oxygen <=> 2-Fluorocyclohexadiene-cis,cis-1,2-diol-1-carboxylate + NAD+ (R08100, EC 1.14.12.10). Catalysed by benzoate/toluate 1,2-dioxygenase subunit alpha: HT578_08805; benzoate/toluate 1,2-dioxygenase subunit beta: benB.
  3-Fluorobenzoate <=> 5-Fluorocyclohexadiene-cis,cis-1,2-diol-1-carboxylate. 3-Fluorobenzoate + NADH + H+ + Oxygen <=> 5-Fluorocyclohexadiene-cis,cis-1,2-diol-1-carboxylate + NAD+ (R08109, EC 1.14.12.10). Catalysed by benzoate/toluate 1,2-dioxygenase subunit alpha: HT578_08805; benzoate/toluate 1,2-dioxygenase subunit beta: benB.
  5-Fluorocyclohexadiene-cis,cis-1,2-diol-1-carboxylate <=> 4-Fluorocatechol. 5-Fluorocyclohexadiene-cis,cis-1,2-diol-1-carboxylate + NAD+ <=> 4-Fluorocatechol + NADH + CO2 + H+ (R08112, EC 1.3.1.25). Catalysed by dihydroxycyclohexadiene carboxylate dehydrogenase: HT578_08795.
  4-Fluorocatechol <=> 3-Fluoro-cis,cis-muconate. 4-Fluorocatechol + Oxygen <=> 3-Fluoro-cis,cis-muconate (R08115, EC 1.13.11.1). Catalysed by catechol 1,2-dioxygenase: HT578_08810.
  3-Fluoro-cis,cis-muconate <=> 4-Fluoromuconolactone (R08116, EC 5.5.1.1). Catalysed by muconate cycloisomerase: HT578_08820.
  4-Fluoromuconolactone <=> 2-Maleylacetate. 4-Fluoromuconolactone + H2O <=> 2-Maleylacetate + Hydrofluoric acid (R08121, EC 3.1.1.45). Catalysed by carboxymethylenebutenolidase: HT578_12825, HT578_18675.
  4-Fluorobenzoate <=> 4-Fluorocyclohexadiene-cis,cis-1,2-diol-1-carboxylate. 4-Fluorobenzoate + NADH + H+ + Oxygen <=> 4-Fluorocyclohexadiene-cis,cis-1,2-diol-1-carboxylate + NAD+ (R08110, EC 1.14.12.10). Catalysed by benzoate/toluate 1,2-dioxygenase subunit alpha: HT578_08805; benzoate/toluate 1,2-dioxygenase subunit beta: benB.
  4-Fluorocyclohexadiene-cis,cis-1,2-diol-1-carboxylate <=> 4-Fluorocatechol. 4-Fluorocyclohexadiene-cis,cis-1,2-diol-1-carboxylate + NAD+ <=> 4-Fluorocatechol + NADH + CO2 + H+ (R08113, EC 1.3.1.25). Catalysed by dihydroxycyclohexadiene carboxylate dehydrogenase: HT578_08795.
  Linamarin <=> Acetone cyanohydrin. Linamarin + H2O <=> Acetone cyanohydrin + beta-D-Glucose (R10040, EC 3.2.1.21). Catalysed by beta-glucosidase: HT578_16900, HT578_18650; beta-glucosidase: HT578_19825.
  (S)-2-Aminobutanoate <=> 2-Oxobutanoate. (S)-2-Aminobutanoate + 2-Oxoglutarate <=> 2-Oxobutanoate + L-Glutamate (R10991, EC 2.6.1.42). Catalysed by branched-chain amino acid aminotransferase: HT578_19855.
  (S)-2-Aminobutanoate <=> gamma-L-Glutamyl-L-2-aminobutyrate. ATP + L-Glutamate + (S)-2-Aminobutanoate <=> ADP + Orthophosphate + gamma-L-Glutamyl-L-2-aminobutyrate (R10993, EC 6.3.2.2). Catalysed by glutamate---cysteine ligase: HT578_11625.
  gamma-L-Glutamyl-L-2-aminobutyrate <=> Ophthalmate. ATP + gamma-L-Glutamyl-L-2-aminobutyrate + Glycine <=> ADP + Orthophosphate + Ophthalmate (R10994, EC 6.3.2.3). Catalysed by glutathione synthase: gshB.
  Oxamate <=> Oxalate. Oxamate + H2O <=> Oxalate + Ammonia (R11617, EC 3.5.1.126). Catalysed by oxamate amidohydrolase: HT578_09800.
  Acyl-[acyl-carrier protein] <=> Acyl phosphate. Acyl-[acyl-carrier protein] + Orthophosphate <=> Acyl phosphate + Acyl-carrier protein (R12240, EC 2.3.1.274). Catalysed by phosphate acyltransferase: plsX (HT578_03100).
  Daidzin <=> Daidzein. Daidzin + H2O <=> Daidzein + beta-D-Glucose (R13051, EC 3.2.1.21). Catalysed by beta-glucosidase: HT578_16900, HT578_18650; beta-glucosidase: HT578_19825.
  Acyl-[acyl-carrier protein] + Malonyl-[acyl-carrier protein] <=> 3-Oxoacyl-[acyl-carrier protein] + CO2 + Acyl-carrier protein (R02768, EC 2.3.1.179). Catalysed by 3-oxoacyl-[acyl-carrier-protein] synthase II: fabF.

Other genes on the map
  ccoN (HT578_13700): cytochrome-c oxidase, cbb3-type subunit I [K00404; EC 7.1.1.9]
  ccoO (HT578_13705): cytochrome c oxidase cbb3-type subunit II [K00405]
  ccoP (HT578_13715): cytochrome c oxidase cbb3-type subunit III [K00406]
  petA (HT578_15310): ubiquinol-cytochrome c reductase iron-sulfur subunit [K00411; EC 7.1.1.8]
  cydX (HT578_13770): cytochrome bd-I oxidase subunit CydX [K00424; EC 7.1.1.7]
  HT578_21250: F0F1 ATP synthase subunit A [K02108]
  HT578_21255: F0F1 ATP synthase subunit C [K02110]
  HT578_03205: F0F1 ATP synthase subunit alpha [K02111; EC 7.1.2.2, 7.2.2.1]
  atpD (HT578_03215): F0F1 ATP synthase subunit beta [K02112; EC 7.1.2.2, 7.2.2.1]
  HT578_03210: F0F1 ATP synthase subunit gamma [K02115]
  ctaD (HT578_11820): cytochrome c oxidase subunit I [K02274; EC 7.1.1.9]
  coxB (HT578_11825): cytochrome c oxidase subunit II [K02275; EC 7.1.1.9]
  HT578_11800: cytochrome c oxidase subunit 3 [K02276; EC 7.1.1.9]
  cyoC (HT578_07825): cytochrome o ubiquinol oxidase subunit III [K02299]
  cyoD (HT578_07830): cytochrome o ubiquinol oxidase subunit IV [K02300]
  HT578_18955: penicillin-binding protein 2 [K03587; EC 3.4.16.4]
  mtgA (HT578_06630): monofunctional biosynthetic peptidoglycan transglycosylase [K03814; EC 2.4.99.28]
  HT578_00810: transglycosylase domain-containing protein [K05366; EC 2.4.99.28, 3.4.16.4]
  HT578_18685: PBP1A family penicillin-binding protein [K05366; EC 2.4.99.28, 3.4.16.4]
  mrdA (HT578_01285): penicillin-binding protein 2 [K05515; EC 3.4.16.4]
  HT578_01925: D-alanyl-D-alanine carboxypeptidase [K07258; EC 3.4.16.4]
  HT578_02160: cytochrome c family protein [K08738]
  HT578_07580: aminomethyl transferase family protein [K15066; EC 2.1.1.341]

The pathway described above: Metabolic pathways - Novosphingobium decolorationis
KEGG pathway ndr01100

Modules complete in this genome
  Valine/isoleucine biosynthesis, pyruvate => valine / 2-oxobutanoate => isoleucine (M00019)
  Serine biosynthesis, glycerate-3P => serine (M00020)
  Cysteine biosynthesis, serine => cysteine (M00021)
  Shikimate pathway, phosphoenolpyruvate + erythrose-4P => chorismate (M00022)
  Tryptophan biosynthesis, chorismate => tryptophan (M00023)
  Phenylalanine biosynthesis, chorismate => phenylpyruvate => phenylalanine (M00024)
  Tetrahydrofolate biosynthesis, GTP => THF (M00126)
  Histidine biosynthesis, PRPP => histidine (M00026)
  Ornithine biosynthesis, glutamate => ornithine (M00028)
  De novo purine biosynthesis, PRPP + glutamine => IMP (M00048)
  Adenine ribonucleotide biosynthesis, IMP => ADP,ATP (M00049)
  Guanine ribonucleotide biosynthesis, IMP => GDP,GTP (M00050)
  Pyrimidine ribonucleotide biosynthesis, UMP => UDP/UTP,CDP/CTP (M00052)
  Cytochrome c oxidase, cbb3-type (M00156)
  Deoxyribonucleotide biosynthesis, ADP/GDP/CDP/UDP => dATP/dGTP/dCTP/dUTP (M00053)
  Tyrosine biosynthesis, chorismate => arogenate => tyrosine (M00040)
  beta-Oxidation, acyl-CoA synthesis (M00086)
  Glucuronate degradation, glucuronate => pyruvate + glyceraldehyde-3P (M00061)
  Cytochrome bd ubiquinol oxidase (M00153)
  Histidine degradation, histidine => N-formiminoglutamate => glutamate (M00045)
  NADH:quinone oxidoreductase, prokaryotes (M00144)
  Succinate dehydrogenase, prokaryotes (M00149)
  Citrate cycle, first carbon oxidation, oxaloacetate => 2-oxoglutarate (M00010)
  Citrate cycle, second carbon oxidation, 2-oxoglutarate => oxaloacetate (M00011)
  Glyoxylate cycle (M00012)
  Glycolysis, core module involving three-carbon compounds (M00002)
  Gluconeogenesis, oxaloacetate => fructose-6P (M00003)
  PRPP biosynthesis, ribose-5P => PRPP (M00005)
  Glycolysis (Embden-Meyerhof pathway), glucose => pyruvate (M00001)
  NAD biosynthesis, aspartate => quinolinate => NAD (M00115)
  Glutathione biosynthesis, glutamate => glutathione (M00118)
  Pentose phosphate pathway, non-oxidative phase, fructose-6P => ribose-5P (M00007)
  Entner-Doudoroff pathway, glucose-6P => glyceraldehyde-3P + pyruvate (M00008)
  Citrate cycle (TCA cycle, Krebs cycle) (M00009)
  Proline biosynthesis, glutamate => proline (M00015)
  Lysine biosynthesis, succinyl-DAP pathway, aspartate => lysine (M00016)
  Threonine biosynthesis, aspartate => homoserine => threonine (M00018)
  Coenzyme A biosynthesis, pantothenate => CoA (M00120)
  Cobalamin biosynthesis, cobyrinate a,c-diamide => cobalamin (M00122)
  Biotin biosynthesis, pimeloyl-ACP/CoA => biotin (M00123)
  Lycopene biosynthesis, geranylgeranyl-PP => lycopene (M00097)
  Propanoyl-CoA metabolism, propanoyl-CoA => succinyl-CoA (M00741)
  Assimilatory sulfate reduction, sulfate => H2S (M00176)
  Cytochrome bc1 complex respiratory unit (M00151)
  Cytochrome c oxidase, prokaryotes (M00155)
  UDP-Glc biosynthesis, Glc => UDP-Glc (M00549)
  Betaine biosynthesis, choline => betaine (M00555)
  Glycine cleavage system (M00621)
  Cytochrome o ubiquinol oxidase (M00417)
  Catechol ortho-cleavage, catechol => 3-oxoadipate (M00568)
  Isoleucine biosynthesis, threonine => 2-oxobutanoate => isoleucine (M00570)
  Pimeloyl-ACP biosynthesis, BioC-BioH pathway, malonyl-ACP => pimeloyl-ACP (M00572)
  F-type ATPase, prokaryotes and chloroplasts (M00157)
  Phosphate acetyltransferase-acetate kinase pathway, acetyl-CoA => acetate (M00579)
  Leucine biosynthesis, 2-oxoisovalerate => 2-oxoisocaproate (M00432)
  Fatty acid biosynthesis, initiation (M00082)
  Fatty acid biosynthesis, elongation (M00083)
  CAM (Crassulacean acid metabolism), dark (M00168)
  Pyruvate oxidation, pyruvate => acetyl-CoA (M00307)
  beta-Oxidation (M00087)
  Phosphatidylethanolamine (PE) biosynthesis, PA => PS => PE (M00093)
  CAM (Crassulacean acid metabolism), light (M00169)
  Nitrogen fixation, nitrogen => ammonia (M00175)
  Arginine biosynthesis, ornithine => arginine (M00844)
  Glycogen degradation, glycogen => glucose-6P (M00855)
  Glycogen biosynthesis, glucose-1P => glycogen/starch (M00854)
  Lipoic acid biosynthesis, plants and bacteria, octanoyl-ACP => dihydrolipoyl-E2/H (M00881)
  Molybdenum cofactor biosynthesis, GTP => molybdenum cofactor (M00880)
  Pyrimidine deoxyribonucleotide biosynthesis, UDP => dTTP (M00938)
  Proline degradation, proline => glutamate (M00970)
  Guanine ribonucleotide degradation, GMP => Urate (M00959)
  UDP-GlcNAc biosynthesis, prokaryotes, Fru-6P => UDP-GlcNAc (M00909)
  Adenine ribonucleotide degradation, AMP => Urate (M00958)
  UDP-MurNAc biosynthesis, Fru-6P => UDP-MurNAc (M00995)
  GDP-L-Fuc biosynthesis, GDP-Man => GDP-L-Fuc (M01016)
  UDP-GlcA/GalA biosynthesis, UDP-Glc => UDP-GlcA => UDP-GalA (M00999)
  GDP-D-Rha4N biosynthesis, Fru-6P => GDP-D-Rha4N (M01006)
  UDP-ManNAcA biosynthesis, UDP-GlcNAc => UDP-ManNAcA (M01014)
  Zeaxanthin biosynthesis, lycopene => beta-carotene => zeaxanthin (M01045)
  GDP-Man biosynthesis, Fru-6P => GDP-Man (M01000)

Related pathways
  Glycolysis / Gluconeogenesis; Citrate cycle (TCA cycle); Pentose phosphate pathway; Pentose and glucuronate interconversions; Fructose and mannose metabolism; Galactose metabolism; Ascorbate and aldarate metabolism; Fatty acid biosynthesis; Fatty acid degradation; Ubiquinone and other terpenoid-quinone biosynthesis; Oxidative phosphorylation; Arginine biosynthesis; Purine metabolism; Pyrimidine metabolism; Alanine, aspartate and glutamate metabolism; Glycine, serine and threonine metabolism; Monobactam biosynthesis; Cysteine and methionine metabolism; Valine, leucine and isoleucine degradation; Valine, leucine and isoleucine biosynthesis; Lysine biosynthesis; Lysine degradation; Arginine and proline metabolism; Carbapenem biosynthesis; Histidine metabolism; Tyrosine metabolism; Phenylalanine metabolism; Chlorocyclohexane and chlorobenzene degradation; Benzoate degradation; Fluorobenzoate degradation; Tryptophan metabolism; Phenylalanine, tyrosine and tryptophan biosynthesis; Novobiocin biosynthesis; Phenazine biosynthesis; beta-Alanine metabolism; Taurine and hypotaurine metabolism; Selenocompound metabolism; Cyanoamino acid metabolism; D-Amino acid metabolism; Glutathione metabolism; Starch and sucrose metabolism; Other glycan degradation; Other types of O-glycan biosynthesis; Mannose type O-glycan biosynthesis; Amino sugar and nucleotide sugar metabolism; Streptomycin biosynthesis; Polyketide sugar unit biosynthesis; O-Antigen nucleotide sugar biosynthesis; Exopolysaccharide biosynthesis; Peptidoglycan biosynthesis; Teichoic acid biosynthesis; Glycerolipid metabolism; Inositol phosphate metabolism; Glycerophospholipid metabolism; alpha-Linolenic acid metabolism; Sphingolipid metabolism; Pyruvate metabolism; Dioxin degradation; Xylene degradation; Toluene degradation; Polycyclic aromatic hydrocarbon degradation; Chloroalkane and chloroalkene degradation; Naphthalene degradation; Aminobenzoate degradation; Glyoxylate and dicarboxylate metabolism; Nitrotoluene degradation; Propanoate metabolism; Styrene degradation; Butanoate metabolism; C5-Branched dibasic acid metabolism; One carbon pool by folate; Methane metabolism; Carbon fixation by Calvin cycle; Other carbon fixation pathways; Thiamine metabolism; Riboflavin metabolism; Vitamin B6 metabolism; Nicotinate and nicotinamide metabolism; Pantothenate and CoA biosynthesis; Biotin metabolism; Lipoic acid metabolism; Folate biosynthesis; Atrazine degradation; Porphyrin metabolism; Terpenoid backbone biosynthesis; Carotenoid biosynthesis; Pinene, camphor and geraniol degradation; Nitrogen metabolism; Sulfur metabolism; Caprolactam degradation; Degradation of flavonoids; Steroid degradation; Biosynthesis of various alkaloids; Biosynthesis of various plant secondary metabolites; Biosynthesis of unsaturated fatty acids
